One subsystem of Mus musculus (SchroederLabWSU/ecMMU1868-TPS), a genome-scale metabolic model of Mus musculus: 1583 reactions and 54 genes (part 4 of 8).

- Eicosenoylcarnitine(7) [cytoplasm] + L-Carnitine [mitochondrion] -> Eicosenoylcarnitine(7) [mitochondrion] + L-Carnitine [cytoplasm]. HMR 2682 (reversible), encoded by Slc22a28.
- Eicosenoylcarnitine(7) [mitochondrion] + L-Carnitine [cytoplasm] -> Eicosenoylcarnitine(7) [cytoplasm] + L-Carnitine [mitochondrion]. HMR 2682, encoded by Slc22a28.
- Eicosenoylcarnitine(7) [cytoplasm] + L-Carnitine [mitochondrion] -> Eicosenoylcarnitine(7) [mitochondrion] + L-Carnitine [cytoplasm]. HMR 2682 (reversible), encoded by Slc22a27.
- Eicosenoylcarnitine(7) [mitochondrion] + L-Carnitine [cytoplasm] -> Eicosenoylcarnitine(7) [cytoplasm] + L-Carnitine [mitochondrion]. HMR 2682, encoded by Slc22a27.
- Eicosenoylcarnitine(7) [cytoplasm] + L-Carnitine [mitochondrion] -> Eicosenoylcarnitine(7) [mitochondrion] + L-Carnitine [cytoplasm]. HMR 2682 (reversible), encoded by Slc22a29.
- Eicosenoylcarnitine(7) [mitochondrion] + L-Carnitine [cytoplasm] -> Eicosenoylcarnitine(7) [cytoplasm] + L-Carnitine [mitochondrion]. HMR 2682, encoded by Slc22a29.
- Eicosenoylcarnitine(7) [cytoplasm] + L-Carnitine [mitochondrion] -> Eicosenoylcarnitine(7) [mitochondrion] + L-Carnitine [cytoplasm]. HMR 2682 (reversible), encoded by Slc22a1.
- Eicosenoylcarnitine(7) [mitochondrion] + L-Carnitine [cytoplasm] -> Eicosenoylcarnitine(7) [cytoplasm] + L-Carnitine [mitochondrion]. HMR 2682, encoded by Slc22a1.
- Eicosenoylcarnitine(7) [cytoplasm] + L-Carnitine [mitochondrion] -> Eicosenoylcarnitine(7) [mitochondrion] + L-Carnitine [cytoplasm]. HMR 2682 (reversible), encoded by Slc25a20.
- Eicosenoylcarnitine(7) [mitochondrion] + L-Carnitine [cytoplasm] -> Eicosenoylcarnitine(7) [cytoplasm] + L-Carnitine [mitochondrion]. HMR 2682, encoded by Slc25a20.
- Eicosenoylcarnitine(7) [cytoplasm] + L-Carnitine [mitochondrion] -> Eicosenoylcarnitine(7) [mitochondrion] + L-Carnitine [cytoplasm]. HMR 2682 (reversible), encoded by Slc25a29.
- Eicosenoylcarnitine(7) [mitochondrion] + L-Carnitine [cytoplasm] -> Eicosenoylcarnitine(7) [cytoplasm] + L-Carnitine [mitochondrion]. HMR 2682, encoded by Slc25a29.
- 13Z-Eicosenoyl Coenzyme A + L-Carnitine -> Eicosenoylcarnitine(7) + CoA in the mitochondrion. Carnitine O-Acetyltransferase, encoded by Crat.
- Eicosenoylcarnitine(7) + CoA -> 13Z-Eicosenoyl Coenzyme A + L-Carnitine in the mitochondrion. Carnitine O-Acetyltransferase (reversible), encoded by Crat.
- 13Z-Eicosenoyl Coenzyme A + L-Carnitine -> Eicosenoylcarnitine(7) + CoA in the mitochondrion. Carnitine O-Acetyltransferase, encoded by Cpt2.
- Eicosenoylcarnitine(7) + CoA -> 13Z-Eicosenoyl Coenzyme A + L-Carnitine in the mitochondrion. Carnitine O-Acetyltransferase (reversible), encoded by Cpt2.
- Eicosenoylcarnitine(9) [cytoplasm] + L-Carnitine [mitochondrion] -> Eicosenoylcarnitine(9) [mitochondrion] + L-Carnitine [cytoplasm]. HMR 2685 (reversible), encoded by Slc22a19.
- Eicosenoylcarnitine(9) [mitochondrion] + L-Carnitine [cytoplasm] -> Eicosenoylcarnitine(9) [cytoplasm] + L-Carnitine [mitochondrion]. HMR 2685, encoded by Slc22a19.
- Eicosenoylcarnitine(9) [cytoplasm] + L-Carnitine [mitochondrion] -> Eicosenoylcarnitine(9) [mitochondrion] + L-Carnitine [cytoplasm]. HMR 2685 (reversible), encoded by Slc22a4.
- Eicosenoylcarnitine(9) [mitochondrion] + L-Carnitine [cytoplasm] -> Eicosenoylcarnitine(9) [cytoplasm] + L-Carnitine [mitochondrion]. HMR 2685, encoded by Slc22a4.
- Eicosenoylcarnitine(9) [cytoplasm] + L-Carnitine [mitochondrion] -> Eicosenoylcarnitine(9) [mitochondrion] + L-Carnitine [cytoplasm]. HMR 2685 (reversible), encoded by Slc22a30.
- Eicosenoylcarnitine(9) [mitochondrion] + L-Carnitine [cytoplasm] -> Eicosenoylcarnitine(9) [cytoplasm] + L-Carnitine [mitochondrion]. HMR 2685, encoded by Slc22a30.
- Eicosenoylcarnitine(9) [cytoplasm] + L-Carnitine [mitochondrion] -> Eicosenoylcarnitine(9) [mitochondrion] + L-Carnitine [cytoplasm]. HMR 2685 (reversible), encoded by Slc22a26.
- Eicosenoylcarnitine(9) [mitochondrion] + L-Carnitine [cytoplasm] -> Eicosenoylcarnitine(9) [cytoplasm] + L-Carnitine [mitochondrion]. HMR 2685, encoded by Slc22a26.
- Eicosenoylcarnitine(9) [cytoplasm] + L-Carnitine [mitochondrion] -> Eicosenoylcarnitine(9) [mitochondrion] + L-Carnitine [cytoplasm]. HMR 2685 (reversible), encoded by Slc22a28.
- Eicosenoylcarnitine(9) [mitochondrion] + L-Carnitine [cytoplasm] -> Eicosenoylcarnitine(9) [cytoplasm] + L-Carnitine [mitochondrion]. HMR 2685, encoded by Slc22a28.
- Eicosenoylcarnitine(9) [cytoplasm] + L-Carnitine [mitochondrion] -> Eicosenoylcarnitine(9) [mitochondrion] + L-Carnitine [cytoplasm]. HMR 2685 (reversible), encoded by Slc22a27.
- Eicosenoylcarnitine(9) [mitochondrion] + L-Carnitine [cytoplasm] -> Eicosenoylcarnitine(9) [cytoplasm] + L-Carnitine [mitochondrion]. HMR 2685, encoded by Slc22a27.
- Eicosenoylcarnitine(9) [cytoplasm] + L-Carnitine [mitochondrion] -> Eicosenoylcarnitine(9) [mitochondrion] + L-Carnitine [cytoplasm]. HMR 2685 (reversible), encoded by Slc22a29.
- Eicosenoylcarnitine(9) [mitochondrion] + L-Carnitine [cytoplasm] -> Eicosenoylcarnitine(9) [cytoplasm] + L-Carnitine [mitochondrion]. HMR 2685, encoded by Slc22a29.
- Eicosenoylcarnitine(9) [cytoplasm] + L-Carnitine [mitochondrion] -> Eicosenoylcarnitine(9) [mitochondrion] + L-Carnitine [cytoplasm]. HMR 2685 (reversible), encoded by Slc22a1.
- Eicosenoylcarnitine(9) [mitochondrion] + L-Carnitine [cytoplasm] -> Eicosenoylcarnitine(9) [cytoplasm] + L-Carnitine [mitochondrion]. HMR 2685, encoded by Slc22a1.
- Eicosenoylcarnitine(9) [cytoplasm] + L-Carnitine [mitochondrion] -> Eicosenoylcarnitine(9) [mitochondrion] + L-Carnitine [cytoplasm]. HMR 2685 (reversible), encoded by Slc25a20.
- Eicosenoylcarnitine(9) [mitochondrion] + L-Carnitine [cytoplasm] -> Eicosenoylcarnitine(9) [cytoplasm] + L-Carnitine [mitochondrion]. HMR 2685, encoded by Slc25a20.
- Eicosenoylcarnitine(9) [cytoplasm] + L-Carnitine [mitochondrion] -> Eicosenoylcarnitine(9) [mitochondrion] + L-Carnitine [cytoplasm]. HMR 2685 (reversible), encoded by Slc25a29.
- Eicosenoylcarnitine(9) [mitochondrion] + L-Carnitine [cytoplasm] -> Eicosenoylcarnitine(9) [cytoplasm] + L-Carnitine [mitochondrion]. HMR 2685, encoded by Slc25a29.
- 11Z-Eicosenoyl Coenzyme A + L-Carnitine -> Eicosenoylcarnitine(9) + CoA in the mitochondrion. Carnitine O-Acetyltransferase, encoded by Crat.
- Eicosenoylcarnitine(9) + CoA -> 11Z-Eicosenoyl Coenzyme A + L-Carnitine in the mitochondrion. Carnitine O-Acetyltransferase (reversible), encoded by Crat.
- 11Z-Eicosenoyl Coenzyme A + L-Carnitine -> Eicosenoylcarnitine(9) + CoA in the mitochondrion. Carnitine O-Acetyltransferase, encoded by Cpt2.
- Eicosenoylcarnitine(9) + CoA -> 11Z-Eicosenoyl Coenzyme A + L-Carnitine in the mitochondrion. Carnitine O-Acetyltransferase (reversible), encoded by Cpt2.
- Eicosenoylcarnitine(11) [cytoplasm] + L-Carnitine [mitochondrion] -> Eicosenoylcarnitine(11) [mitochondrion] + L-Carnitine [cytoplasm]. HMR 2688 (reversible), encoded by Slc22a19.
- Eicosenoylcarnitine(11) [mitochondrion] + L-Carnitine [cytoplasm] -> Eicosenoylcarnitine(11) [cytoplasm] + L-Carnitine [mitochondrion]. HMR 2688, encoded by Slc22a19.
- Eicosenoylcarnitine(11) [cytoplasm] + L-Carnitine [mitochondrion] -> Eicosenoylcarnitine(11) [mitochondrion] + L-Carnitine [cytoplasm]. HMR 2688 (reversible), encoded by Slc22a4.
- Eicosenoylcarnitine(11) [mitochondrion] + L-Carnitine [cytoplasm] -> Eicosenoylcarnitine(11) [cytoplasm] + L-Carnitine [mitochondrion]. HMR 2688, encoded by Slc22a4.
- Eicosenoylcarnitine(11) [cytoplasm] + L-Carnitine [mitochondrion] -> Eicosenoylcarnitine(11) [mitochondrion] + L-Carnitine [cytoplasm]. HMR 2688 (reversible), encoded by Slc22a30.
- Eicosenoylcarnitine(11) [mitochondrion] + L-Carnitine [cytoplasm] -> Eicosenoylcarnitine(11) [cytoplasm] + L-Carnitine [mitochondrion]. HMR 2688, encoded by Slc22a30.
- Eicosenoylcarnitine(11) [cytoplasm] + L-Carnitine [mitochondrion] -> Eicosenoylcarnitine(11) [mitochondrion] + L-Carnitine [cytoplasm]. HMR 2688 (reversible), encoded by Slc22a26.
- Eicosenoylcarnitine(11) [mitochondrion] + L-Carnitine [cytoplasm] -> Eicosenoylcarnitine(11) [cytoplasm] + L-Carnitine [mitochondrion]. HMR 2688, encoded by Slc22a26.
- Eicosenoylcarnitine(11) [cytoplasm] + L-Carnitine [mitochondrion] -> Eicosenoylcarnitine(11) [mitochondrion] + L-Carnitine [cytoplasm]. HMR 2688 (reversible), encoded by Slc22a28.
- Eicosenoylcarnitine(11) [mitochondrion] + L-Carnitine [cytoplasm] -> Eicosenoylcarnitine(11) [cytoplasm] + L-Carnitine [mitochondrion]. HMR 2688, encoded by Slc22a28.
- Eicosenoylcarnitine(11) [cytoplasm] + L-Carnitine [mitochondrion] -> Eicosenoylcarnitine(11) [mitochondrion] + L-Carnitine [cytoplasm]. HMR 2688 (reversible), encoded by Slc22a27.
- Eicosenoylcarnitine(11) [mitochondrion] + L-Carnitine [cytoplasm] -> Eicosenoylcarnitine(11) [cytoplasm] + L-Carnitine [mitochondrion]. HMR 2688, encoded by Slc22a27.
- Eicosenoylcarnitine(11) [cytoplasm] + L-Carnitine [mitochondrion] -> Eicosenoylcarnitine(11) [mitochondrion] + L-Carnitine [cytoplasm]. HMR 2688 (reversible), encoded by Slc22a29.
- Eicosenoylcarnitine(11) [mitochondrion] + L-Carnitine [cytoplasm] -> Eicosenoylcarnitine(11) [cytoplasm] + L-Carnitine [mitochondrion]. HMR 2688, encoded by Slc22a29.
- Eicosenoylcarnitine(11) [cytoplasm] + L-Carnitine [mitochondrion] -> Eicosenoylcarnitine(11) [mitochondrion] + L-Carnitine [cytoplasm]. HMR 2688 (reversible), encoded by Slc22a1.
- Eicosenoylcarnitine(11) [mitochondrion] + L-Carnitine [cytoplasm] -> Eicosenoylcarnitine(11) [cytoplasm] + L-Carnitine [mitochondrion]. HMR 2688, encoded by Slc22a1.
- Eicosenoylcarnitine(11) [cytoplasm] + L-Carnitine [mitochondrion] -> Eicosenoylcarnitine(11) [mitochondrion] + L-Carnitine [cytoplasm]. HMR 2688 (reversible), encoded by Slc25a20.
- Eicosenoylcarnitine(11) [mitochondrion] + L-Carnitine [cytoplasm] -> Eicosenoylcarnitine(11) [cytoplasm] + L-Carnitine [mitochondrion]. HMR 2688, encoded by Slc25a20.
- Eicosenoylcarnitine(11) [cytoplasm] + L-Carnitine [mitochondrion] -> Eicosenoylcarnitine(11) [mitochondrion] + L-Carnitine [cytoplasm]. HMR 2688 (reversible), encoded by Slc25a29.
- Eicosenoylcarnitine(11) [mitochondrion] + L-Carnitine [cytoplasm] -> Eicosenoylcarnitine(11) [cytoplasm] + L-Carnitine [mitochondrion]. HMR 2688, encoded by Slc25a29.
- 9Z-Eicosenoyl Coenzyme A + L-Carnitine -> Eicosenoylcarnitine(11) + CoA in the mitochondrion. Carnitine O-Acetyltransferase, encoded by Crat.
- Eicosenoylcarnitine(11) + CoA -> 9Z-Eicosenoyl Coenzyme A + L-Carnitine in the mitochondrion. Carnitine O-Acetyltransferase (reversible), encoded by Crat.
- 9Z-Eicosenoyl Coenzyme A + L-Carnitine -> Eicosenoylcarnitine(11) + CoA in the mitochondrion. Carnitine O-Acetyltransferase, encoded by Cpt2.
- Eicosenoylcarnitine(11) + CoA -> 9Z-Eicosenoyl Coenzyme A + L-Carnitine in the mitochondrion. Carnitine O-Acetyltransferase (reversible), encoded by Cpt2.
- 8Z,11Z-Eicosadienoylcarnitine [cytoplasm] + L-Carnitine [mitochondrion] -> 8Z,11Z-Eicosadienoylcarnitine [mitochondrion] + L-Carnitine [cytoplasm]. HMR 2691, encoded by Slc22a19.
- 8Z,11Z-Eicosadienoylcarnitine [mitochondrion] + L-Carnitine [cytoplasm] -> 8Z,11Z-Eicosadienoylcarnitine [cytoplasm] + L-Carnitine [mitochondrion]. HMR 2691 (reversible), encoded by Slc22a19.
- 8Z,11Z-Eicosadienoylcarnitine [cytoplasm] + L-Carnitine [mitochondrion] -> 8Z,11Z-Eicosadienoylcarnitine [mitochondrion] + L-Carnitine [cytoplasm]. HMR 2691, encoded by Slc22a4.
- 8Z,11Z-Eicosadienoylcarnitine [mitochondrion] + L-Carnitine [cytoplasm] -> 8Z,11Z-Eicosadienoylcarnitine [cytoplasm] + L-Carnitine [mitochondrion]. HMR 2691 (reversible), encoded by Slc22a4.
- 8Z,11Z-Eicosadienoylcarnitine [cytoplasm] + L-Carnitine [mitochondrion] -> 8Z,11Z-Eicosadienoylcarnitine [mitochondrion] + L-Carnitine [cytoplasm]. HMR 2691, encoded by Slc22a30.
- 8Z,11Z-Eicosadienoylcarnitine [mitochondrion] + L-Carnitine [cytoplasm] -> 8Z,11Z-Eicosadienoylcarnitine [cytoplasm] + L-Carnitine [mitochondrion]. HMR 2691 (reversible), encoded by Slc22a30.
- 8Z,11Z-Eicosadienoylcarnitine [cytoplasm] + L-Carnitine [mitochondrion] -> 8Z,11Z-Eicosadienoylcarnitine [mitochondrion] + L-Carnitine [cytoplasm]. HMR 2691, encoded by Slc22a26.
- 8Z,11Z-Eicosadienoylcarnitine [mitochondrion] + L-Carnitine [cytoplasm] -> 8Z,11Z-Eicosadienoylcarnitine [cytoplasm] + L-Carnitine [mitochondrion]. HMR 2691 (reversible), encoded by Slc22a26.
- 8Z,11Z-Eicosadienoylcarnitine [cytoplasm] + L-Carnitine [mitochondrion] -> 8Z,11Z-Eicosadienoylcarnitine [mitochondrion] + L-Carnitine [cytoplasm]. HMR 2691, encoded by Slc22a28.
- 8Z,11Z-Eicosadienoylcarnitine [mitochondrion] + L-Carnitine [cytoplasm] -> 8Z,11Z-Eicosadienoylcarnitine [cytoplasm] + L-Carnitine [mitochondrion]. HMR 2691 (reversible), encoded by Slc22a28.
- 8Z,11Z-Eicosadienoylcarnitine [cytoplasm] + L-Carnitine [mitochondrion] -> 8Z,11Z-Eicosadienoylcarnitine [mitochondrion] + L-Carnitine [cytoplasm]. HMR 2691, encoded by Slc22a27.
- 8Z,11Z-Eicosadienoylcarnitine [mitochondrion] + L-Carnitine [cytoplasm] -> 8Z,11Z-Eicosadienoylcarnitine [cytoplasm] + L-Carnitine [mitochondrion]. HMR 2691 (reversible), encoded by Slc22a27.
- 8Z,11Z-Eicosadienoylcarnitine [cytoplasm] + L-Carnitine [mitochondrion] -> 8Z,11Z-Eicosadienoylcarnitine [mitochondrion] + L-Carnitine [cytoplasm]. HMR 2691, encoded by Slc22a29.
- 8Z,11Z-Eicosadienoylcarnitine [mitochondrion] + L-Carnitine [cytoplasm] -> 8Z,11Z-Eicosadienoylcarnitine [cytoplasm] + L-Carnitine [mitochondrion]. HMR 2691 (reversible), encoded by Slc22a29.
- 8Z,11Z-Eicosadienoylcarnitine [cytoplasm] + L-Carnitine [mitochondrion] -> 8Z,11Z-Eicosadienoylcarnitine [mitochondrion] + L-Carnitine [cytoplasm]. HMR 2691, encoded by Slc22a1.
- 8Z,11Z-Eicosadienoylcarnitine [mitochondrion] + L-Carnitine [cytoplasm] -> 8Z,11Z-Eicosadienoylcarnitine [cytoplasm] + L-Carnitine [mitochondrion]. HMR 2691 (reversible), encoded by Slc22a1.
- 8Z,11Z-Eicosadienoylcarnitine [cytoplasm] + L-Carnitine [mitochondrion] -> 8Z,11Z-Eicosadienoylcarnitine [mitochondrion] + L-Carnitine [cytoplasm]. HMR 2691, encoded by Slc25a20.
- 8Z,11Z-Eicosadienoylcarnitine [mitochondrion] + L-Carnitine [cytoplasm] -> 8Z,11Z-Eicosadienoylcarnitine [cytoplasm] + L-Carnitine [mitochondrion]. HMR 2691 (reversible), encoded by Slc25a20.
- 8Z,11Z-Eicosadienoylcarnitine [cytoplasm] + L-Carnitine [mitochondrion] -> 8Z,11Z-Eicosadienoylcarnitine [mitochondrion] + L-Carnitine [cytoplasm]. HMR 2691, encoded by Slc25a29.
- 8Z,11Z-Eicosadienoylcarnitine [mitochondrion] + L-Carnitine [cytoplasm] -> 8Z,11Z-Eicosadienoylcarnitine [cytoplasm] + L-Carnitine [mitochondrion]. HMR 2691 (reversible), encoded by Slc25a29.
- 8Z,11Z-Eicosadienoyl Coenzyme A + L-Carnitine -> 8Z,11Z-Eicosadienoylcarnitine + CoA in the mitochondrion. Carnitine O-Acetyltransferase, encoded by Crat.
- 8Z,11Z-Eicosadienoylcarnitine + CoA -> 8Z,11Z-Eicosadienoyl Coenzyme A + L-Carnitine in the mitochondrion. Carnitine O-Acetyltransferase (reversible), encoded by Crat.
- 8Z,11Z-Eicosadienoyl Coenzyme A + L-Carnitine -> 8Z,11Z-Eicosadienoylcarnitine + CoA in the mitochondrion. Carnitine O-Acetyltransferase, encoded by Cpt2.
- 8Z,11Z-Eicosadienoylcarnitine + CoA -> 8Z,11Z-Eicosadienoyl Coenzyme A + L-Carnitine in the mitochondrion. Carnitine O-Acetyltransferase (reversible), encoded by Cpt2.
- 5Z,8Z,11Z-Eicosatrienoylcarnitine [cytoplasm] + L-Carnitine [mitochondrion] -> 5Z,8Z,11Z-Eicosatrienoylcarnitine [mitochondrion] + L-Carnitine [cytoplasm]. HMR 2695, encoded by Slc22a19.
- 5Z,8Z,11Z-Eicosatrienoylcarnitine [mitochondrion] + L-Carnitine [cytoplasm] -> 5Z,8Z,11Z-Eicosatrienoylcarnitine [cytoplasm] + L-Carnitine [mitochondrion]. HMR 2695 (reversible), encoded by Slc22a19.
- 5Z,8Z,11Z-Eicosatrienoylcarnitine [cytoplasm] + L-Carnitine [mitochondrion] -> 5Z,8Z,11Z-Eicosatrienoylcarnitine [mitochondrion] + L-Carnitine [cytoplasm]. HMR 2695, encoded by Slc22a4.
- 5Z,8Z,11Z-Eicosatrienoylcarnitine [mitochondrion] + L-Carnitine [cytoplasm] -> 5Z,8Z,11Z-Eicosatrienoylcarnitine [cytoplasm] + L-Carnitine [mitochondrion]. HMR 2695 (reversible), encoded by Slc22a4.
- 5Z,8Z,11Z-Eicosatrienoylcarnitine [cytoplasm] + L-Carnitine [mitochondrion] -> 5Z,8Z,11Z-Eicosatrienoylcarnitine [mitochondrion] + L-Carnitine [cytoplasm]. HMR 2695, encoded by Slc22a30.
- 5Z,8Z,11Z-Eicosatrienoylcarnitine [mitochondrion] + L-Carnitine [cytoplasm] -> 5Z,8Z,11Z-Eicosatrienoylcarnitine [cytoplasm] + L-Carnitine [mitochondrion]. HMR 2695 (reversible), encoded by Slc22a30.
- 5Z,8Z,11Z-Eicosatrienoylcarnitine [cytoplasm] + L-Carnitine [mitochondrion] -> 5Z,8Z,11Z-Eicosatrienoylcarnitine [mitochondrion] + L-Carnitine [cytoplasm]. HMR 2695, encoded by Slc22a26.
- 5Z,8Z,11Z-Eicosatrienoylcarnitine [mitochondrion] + L-Carnitine [cytoplasm] -> 5Z,8Z,11Z-Eicosatrienoylcarnitine [cytoplasm] + L-Carnitine [mitochondrion]. HMR 2695 (reversible), encoded by Slc22a26.
- 5Z,8Z,11Z-Eicosatrienoylcarnitine [cytoplasm] + L-Carnitine [mitochondrion] -> 5Z,8Z,11Z-Eicosatrienoylcarnitine [mitochondrion] + L-Carnitine [cytoplasm]. HMR 2695, encoded by Slc22a28.
- 5Z,8Z,11Z-Eicosatrienoylcarnitine [mitochondrion] + L-Carnitine [cytoplasm] -> 5Z,8Z,11Z-Eicosatrienoylcarnitine [cytoplasm] + L-Carnitine [mitochondrion]. HMR 2695 (reversible), encoded by Slc22a28.
- 5Z,8Z,11Z-Eicosatrienoylcarnitine [cytoplasm] + L-Carnitine [mitochondrion] -> 5Z,8Z,11Z-Eicosatrienoylcarnitine [mitochondrion] + L-Carnitine [cytoplasm]. HMR 2695, encoded by Slc22a27.
- 5Z,8Z,11Z-Eicosatrienoylcarnitine [mitochondrion] + L-Carnitine [cytoplasm] -> 5Z,8Z,11Z-Eicosatrienoylcarnitine [cytoplasm] + L-Carnitine [mitochondrion]. HMR 2695 (reversible), encoded by Slc22a27.
- 5Z,8Z,11Z-Eicosatrienoylcarnitine [cytoplasm] + L-Carnitine [mitochondrion] -> 5Z,8Z,11Z-Eicosatrienoylcarnitine [mitochondrion] + L-Carnitine [cytoplasm]. HMR 2695, encoded by Slc22a29.
- 5Z,8Z,11Z-Eicosatrienoylcarnitine [mitochondrion] + L-Carnitine [cytoplasm] -> 5Z,8Z,11Z-Eicosatrienoylcarnitine [cytoplasm] + L-Carnitine [mitochondrion]. HMR 2695 (reversible), encoded by Slc22a29.
- 5Z,8Z,11Z-Eicosatrienoylcarnitine [cytoplasm] + L-Carnitine [mitochondrion] -> 5Z,8Z,11Z-Eicosatrienoylcarnitine [mitochondrion] + L-Carnitine [cytoplasm]. HMR 2695, encoded by Slc22a1.
- 5Z,8Z,11Z-Eicosatrienoylcarnitine [mitochondrion] + L-Carnitine [cytoplasm] -> 5Z,8Z,11Z-Eicosatrienoylcarnitine [cytoplasm] + L-Carnitine [mitochondrion]. HMR 2695 (reversible), encoded by Slc22a1.
- 5Z,8Z,11Z-Eicosatrienoylcarnitine [cytoplasm] + L-Carnitine [mitochondrion] -> 5Z,8Z,11Z-Eicosatrienoylcarnitine [mitochondrion] + L-Carnitine [cytoplasm]. HMR 2695, encoded by Slc25a20.
- 5Z,8Z,11Z-Eicosatrienoylcarnitine [mitochondrion] + L-Carnitine [cytoplasm] -> 5Z,8Z,11Z-Eicosatrienoylcarnitine [cytoplasm] + L-Carnitine [mitochondrion]. HMR 2695 (reversible), encoded by Slc25a20.
- 5Z,8Z,11Z-Eicosatrienoylcarnitine [cytoplasm] + L-Carnitine [mitochondrion] -> 5Z,8Z,11Z-Eicosatrienoylcarnitine [mitochondrion] + L-Carnitine [cytoplasm]. HMR 2695, encoded by Slc25a29.
- 5Z,8Z,11Z-Eicosatrienoylcarnitine [mitochondrion] + L-Carnitine [cytoplasm] -> 5Z,8Z,11Z-Eicosatrienoylcarnitine [cytoplasm] + L-Carnitine [mitochondrion]. HMR 2695 (reversible), encoded by Slc25a29.
- 5Z,8Z,11Z-Eicosatrienoyl Coenzyme A + L-Carnitine -> 5Z,8Z,11Z-Eicosatrienoylcarnitine + CoA in the mitochondrion. Carnitine O-Acetyltransferase, encoded by Crat.
- 5Z,8Z,11Z-Eicosatrienoylcarnitine + CoA -> 5Z,8Z,11Z-Eicosatrienoyl Coenzyme A + L-Carnitine in the mitochondrion. Carnitine O-Acetyltransferase (reversible), encoded by Crat.
- 5Z,8Z,11Z-Eicosatrienoyl Coenzyme A + L-Carnitine -> 5Z,8Z,11Z-Eicosatrienoylcarnitine + CoA in the mitochondrion. Carnitine O-Acetyltransferase, encoded by Cpt2.
- 5Z,8Z,11Z-Eicosatrienoylcarnitine + CoA -> 5Z,8Z,11Z-Eicosatrienoyl Coenzyme A + L-Carnitine in the mitochondrion. Carnitine O-Acetyltransferase (reversible), encoded by Cpt2.
- Heneicosanoylcarnitine [cytoplasm] + L-Carnitine [mitochondrion] -> Heneicosanoylcarnitine [mitochondrion] + L-Carnitine [cytoplasm]. HMR 2700 (reversible), encoded by Slc22a19.
- Heneicosanoylcarnitine [mitochondrion] + L-Carnitine [cytoplasm] -> Heneicosanoylcarnitine [cytoplasm] + L-Carnitine [mitochondrion]. HMR 2700, encoded by Slc22a19.
- Heneicosanoylcarnitine [cytoplasm] + L-Carnitine [mitochondrion] -> Heneicosanoylcarnitine [mitochondrion] + L-Carnitine [cytoplasm]. HMR 2700 (reversible), encoded by Slc22a4.
- Heneicosanoylcarnitine [mitochondrion] + L-Carnitine [cytoplasm] -> Heneicosanoylcarnitine [cytoplasm] + L-Carnitine [mitochondrion]. HMR 2700, encoded by Slc22a4.
- Heneicosanoylcarnitine [cytoplasm] + L-Carnitine [mitochondrion] -> Heneicosanoylcarnitine [mitochondrion] + L-Carnitine [cytoplasm]. HMR 2700 (reversible), encoded by Slc22a30.
- Heneicosanoylcarnitine [mitochondrion] + L-Carnitine [cytoplasm] -> Heneicosanoylcarnitine [cytoplasm] + L-Carnitine [mitochondrion]. HMR 2700, encoded by Slc22a30.
- Heneicosanoylcarnitine [cytoplasm] + L-Carnitine [mitochondrion] -> Heneicosanoylcarnitine [mitochondrion] + L-Carnitine [cytoplasm]. HMR 2700 (reversible), encoded by Slc22a26.
- Heneicosanoylcarnitine [mitochondrion] + L-Carnitine [cytoplasm] -> Heneicosanoylcarnitine [cytoplasm] + L-Carnitine [mitochondrion]. HMR 2700, encoded by Slc22a26.
- Heneicosanoylcarnitine [cytoplasm] + L-Carnitine [mitochondrion] -> Heneicosanoylcarnitine [mitochondrion] + L-Carnitine [cytoplasm]. HMR 2700 (reversible), encoded by Slc22a28.
- Heneicosanoylcarnitine [mitochondrion] + L-Carnitine [cytoplasm] -> Heneicosanoylcarnitine [cytoplasm] + L-Carnitine [mitochondrion]. HMR 2700, encoded by Slc22a28.
- Heneicosanoylcarnitine [cytoplasm] + L-Carnitine [mitochondrion] -> Heneicosanoylcarnitine [mitochondrion] + L-Carnitine [cytoplasm]. HMR 2700 (reversible), encoded by Slc22a27.
- Heneicosanoylcarnitine [mitochondrion] + L-Carnitine [cytoplasm] -> Heneicosanoylcarnitine [cytoplasm] + L-Carnitine [mitochondrion]. HMR 2700, encoded by Slc22a27.
- Heneicosanoylcarnitine [cytoplasm] + L-Carnitine [mitochondrion] -> Heneicosanoylcarnitine [mitochondrion] + L-Carnitine [cytoplasm]. HMR 2700 (reversible), encoded by Slc22a29.
- Heneicosanoylcarnitine [mitochondrion] + L-Carnitine [cytoplasm] -> Heneicosanoylcarnitine [cytoplasm] + L-Carnitine [mitochondrion]. HMR 2700, encoded by Slc22a29.
- Heneicosanoylcarnitine [cytoplasm] + L-Carnitine [mitochondrion] -> Heneicosanoylcarnitine [mitochondrion] + L-Carnitine [cytoplasm]. HMR 2700 (reversible), encoded by Slc22a1.
- Heneicosanoylcarnitine [mitochondrion] + L-Carnitine [cytoplasm] -> Heneicosanoylcarnitine [cytoplasm] + L-Carnitine [mitochondrion]. HMR 2700, encoded by Slc22a1.
- Heneicosanoylcarnitine [cytoplasm] + L-Carnitine [mitochondrion] -> Heneicosanoylcarnitine [mitochondrion] + L-Carnitine [cytoplasm]. HMR 2700 (reversible), encoded by Slc25a20.
- Heneicosanoylcarnitine [mitochondrion] + L-Carnitine [cytoplasm] -> Heneicosanoylcarnitine [cytoplasm] + L-Carnitine [mitochondrion]. HMR 2700, encoded by Slc25a20.
- Heneicosanoylcarnitine [cytoplasm] + L-Carnitine [mitochondrion] -> Heneicosanoylcarnitine [mitochondrion] + L-Carnitine [cytoplasm]. HMR 2700 (reversible), encoded by Slc25a29.
- Heneicosanoylcarnitine [mitochondrion] + L-Carnitine [cytoplasm] -> Heneicosanoylcarnitine [cytoplasm] + L-Carnitine [mitochondrion]. HMR 2700, encoded by Slc25a29.
- Heneicosanoyl Coenzyme A + L-Carnitine -> Heneicosanoylcarnitine + CoA in the mitochondrion. Carnitine O-Acetyltransferase (reversible), encoded by Crat.
- Heneicosanoylcarnitine + CoA -> Heneicosanoyl Coenzyme A + L-Carnitine in the mitochondrion. Carnitine O-Acetyltransferase, encoded by Crat.
- Heneicosanoyl Coenzyme A + L-Carnitine -> Heneicosanoylcarnitine + CoA in the mitochondrion. Carnitine O-Acetyltransferase (reversible), encoded by Cpt2.
- Heneicosanoylcarnitine + CoA -> Heneicosanoyl Coenzyme A + L-Carnitine in the mitochondrion. Carnitine O-Acetyltransferase, encoded by Cpt2.
- Docosanoylcarnitine [cytoplasm] + L-Carnitine [mitochondrion] -> Docosanoylcarnitine [mitochondrion] + L-Carnitine [cytoplasm]. HMR 2703 (reversible), encoded by Slc22a19.
- Docosanoylcarnitine [mitochondrion] + L-Carnitine [cytoplasm] -> Docosanoylcarnitine [cytoplasm] + L-Carnitine [mitochondrion]. HMR 2703, encoded by Slc22a19.
- Docosanoylcarnitine [cytoplasm] + L-Carnitine [mitochondrion] -> Docosanoylcarnitine [mitochondrion] + L-Carnitine [cytoplasm]. HMR 2703 (reversible), encoded by Slc22a4.
- Docosanoylcarnitine [mitochondrion] + L-Carnitine [cytoplasm] -> Docosanoylcarnitine [cytoplasm] + L-Carnitine [mitochondrion]. HMR 2703, encoded by Slc22a4.
- Docosanoylcarnitine [cytoplasm] + L-Carnitine [mitochondrion] -> Docosanoylcarnitine [mitochondrion] + L-Carnitine [cytoplasm]. HMR 2703 (reversible), encoded by Slc22a30.
- Docosanoylcarnitine [mitochondrion] + L-Carnitine [cytoplasm] -> Docosanoylcarnitine [cytoplasm] + L-Carnitine [mitochondrion]. HMR 2703, encoded by Slc22a30.
- Docosanoylcarnitine [cytoplasm] + L-Carnitine [mitochondrion] -> Docosanoylcarnitine [mitochondrion] + L-Carnitine [cytoplasm]. HMR 2703 (reversible), encoded by Slc22a26.
- Docosanoylcarnitine [mitochondrion] + L-Carnitine [cytoplasm] -> Docosanoylcarnitine [cytoplasm] + L-Carnitine [mitochondrion]. HMR 2703, encoded by Slc22a26.
- Docosanoylcarnitine [cytoplasm] + L-Carnitine [mitochondrion] -> Docosanoylcarnitine [mitochondrion] + L-Carnitine [cytoplasm]. HMR 2703 (reversible), encoded by Slc22a28.
- Docosanoylcarnitine [mitochondrion] + L-Carnitine [cytoplasm] -> Docosanoylcarnitine [cytoplasm] + L-Carnitine [mitochondrion]. HMR 2703, encoded by Slc22a28.
- Docosanoylcarnitine [cytoplasm] + L-Carnitine [mitochondrion] -> Docosanoylcarnitine [mitochondrion] + L-Carnitine [cytoplasm]. HMR 2703 (reversible), encoded by Slc22a27.
- Docosanoylcarnitine [mitochondrion] + L-Carnitine [cytoplasm] -> Docosanoylcarnitine [cytoplasm] + L-Carnitine [mitochondrion]. HMR 2703, encoded by Slc22a27.
- Docosanoylcarnitine [cytoplasm] + L-Carnitine [mitochondrion] -> Docosanoylcarnitine [mitochondrion] + L-Carnitine [cytoplasm]. HMR 2703 (reversible), encoded by Slc22a29.
- Docosanoylcarnitine [mitochondrion] + L-Carnitine [cytoplasm] -> Docosanoylcarnitine [cytoplasm] + L-Carnitine [mitochondrion]. HMR 2703, encoded by Slc22a29.
- Docosanoylcarnitine [cytoplasm] + L-Carnitine [mitochondrion] -> Docosanoylcarnitine [mitochondrion] + L-Carnitine [cytoplasm]. HMR 2703 (reversible), encoded by Slc22a1.
- Docosanoylcarnitine [mitochondrion] + L-Carnitine [cytoplasm] -> Docosanoylcarnitine [cytoplasm] + L-Carnitine [mitochondrion]. HMR 2703, encoded by Slc22a1.
- Docosanoylcarnitine [cytoplasm] + L-Carnitine [mitochondrion] -> Docosanoylcarnitine [mitochondrion] + L-Carnitine [cytoplasm]. HMR 2703 (reversible), encoded by Slc25a20.
- Docosanoylcarnitine [mitochondrion] + L-Carnitine [cytoplasm] -> Docosanoylcarnitine [cytoplasm] + L-Carnitine [mitochondrion]. HMR 2703, encoded by Slc25a20.
- Docosanoylcarnitine [cytoplasm] + L-Carnitine [mitochondrion] -> Docosanoylcarnitine [mitochondrion] + L-Carnitine [cytoplasm]. HMR 2703 (reversible), encoded by Slc25a29.
- Docosanoylcarnitine [mitochondrion] + L-Carnitine [cytoplasm] -> Docosanoylcarnitine [cytoplasm] + L-Carnitine [mitochondrion]. HMR 2703, encoded by Slc25a29.
- L-Carnitine + Docosanoyl Coenzyme A -> Docosanoylcarnitine + CoA in the mitochondrion. Carnitine O-Acetyltransferase (reversible), encoded by Crat.
- Docosanoylcarnitine + CoA -> L-Carnitine + Docosanoyl Coenzyme A in the mitochondrion. Carnitine O-Acetyltransferase, encoded by Crat.
- L-Carnitine + Docosanoyl Coenzyme A -> Docosanoylcarnitine + CoA in the mitochondrion. Carnitine O-Acetyltransferase (reversible), encoded by Cpt2.
- Docosanoylcarnitine + CoA -> L-Carnitine + Docosanoyl Coenzyme A in the mitochondrion. Carnitine O-Acetyltransferase, encoded by Cpt2.
- Docosenoylcarnitine [cytoplasm] + L-Carnitine [mitochondrion] -> Docosenoylcarnitine [mitochondrion] + L-Carnitine [cytoplasm]. HMR 2706 (reversible), encoded by Slc22a19.
- Docosenoylcarnitine [mitochondrion] + L-Carnitine [cytoplasm] -> Docosenoylcarnitine [cytoplasm] + L-Carnitine [mitochondrion]. HMR 2706, encoded by Slc22a19.
- Docosenoylcarnitine [cytoplasm] + L-Carnitine [mitochondrion] -> Docosenoylcarnitine [mitochondrion] + L-Carnitine [cytoplasm]. HMR 2706 (reversible), encoded by Slc22a4.
- Docosenoylcarnitine [mitochondrion] + L-Carnitine [cytoplasm] -> Docosenoylcarnitine [cytoplasm] + L-Carnitine [mitochondrion]. HMR 2706, encoded by Slc22a4.
- Docosenoylcarnitine [cytoplasm] + L-Carnitine [mitochondrion] -> Docosenoylcarnitine [mitochondrion] + L-Carnitine [cytoplasm]. HMR 2706 (reversible), encoded by Slc22a30.
- Docosenoylcarnitine [mitochondrion] + L-Carnitine [cytoplasm] -> Docosenoylcarnitine [cytoplasm] + L-Carnitine [mitochondrion]. HMR 2706, encoded by Slc22a30.
- Docosenoylcarnitine [cytoplasm] + L-Carnitine [mitochondrion] -> Docosenoylcarnitine [mitochondrion] + L-Carnitine [cytoplasm]. HMR 2706 (reversible), encoded by Slc22a26.
- Docosenoylcarnitine [mitochondrion] + L-Carnitine [cytoplasm] -> Docosenoylcarnitine [cytoplasm] + L-Carnitine [mitochondrion]. HMR 2706, encoded by Slc22a26.
- Docosenoylcarnitine [cytoplasm] + L-Carnitine [mitochondrion] -> Docosenoylcarnitine [mitochondrion] + L-Carnitine [cytoplasm]. HMR 2706 (reversible), encoded by Slc22a28.
- Docosenoylcarnitine [mitochondrion] + L-Carnitine [cytoplasm] -> Docosenoylcarnitine [cytoplasm] + L-Carnitine [mitochondrion]. HMR 2706, encoded by Slc22a28.
- Docosenoylcarnitine [cytoplasm] + L-Carnitine [mitochondrion] -> Docosenoylcarnitine [mitochondrion] + L-Carnitine [cytoplasm]. HMR 2706 (reversible), encoded by Slc22a27.
- Docosenoylcarnitine [mitochondrion] + L-Carnitine [cytoplasm] -> Docosenoylcarnitine [cytoplasm] + L-Carnitine [mitochondrion]. HMR 2706, encoded by Slc22a27.
- Docosenoylcarnitine [cytoplasm] + L-Carnitine [mitochondrion] -> Docosenoylcarnitine [mitochondrion] + L-Carnitine [cytoplasm]. HMR 2706 (reversible), encoded by Slc22a29.
- Docosenoylcarnitine [mitochondrion] + L-Carnitine [cytoplasm] -> Docosenoylcarnitine [cytoplasm] + L-Carnitine [mitochondrion]. HMR 2706, encoded by Slc22a29.
- Docosenoylcarnitine [cytoplasm] + L-Carnitine [mitochondrion] -> Docosenoylcarnitine [mitochondrion] + L-Carnitine [cytoplasm]. HMR 2706 (reversible), encoded by Slc22a1.
- Docosenoylcarnitine [mitochondrion] + L-Carnitine [cytoplasm] -> Docosenoylcarnitine [cytoplasm] + L-Carnitine [mitochondrion]. HMR 2706, encoded by Slc22a1.
- Docosenoylcarnitine [cytoplasm] + L-Carnitine [mitochondrion] -> Docosenoylcarnitine [mitochondrion] + L-Carnitine [cytoplasm]. HMR 2706 (reversible), encoded by Slc25a20.
- Docosenoylcarnitine [mitochondrion] + L-Carnitine [cytoplasm] -> Docosenoylcarnitine [cytoplasm] + L-Carnitine [mitochondrion]. HMR 2706, encoded by Slc25a20.
- Docosenoylcarnitine [cytoplasm] + L-Carnitine [mitochondrion] -> Docosenoylcarnitine [mitochondrion] + L-Carnitine [cytoplasm]. HMR 2706 (reversible), encoded by Slc25a29.
- Docosenoylcarnitine [mitochondrion] + L-Carnitine [cytoplasm] -> Docosenoylcarnitine [cytoplasm] + L-Carnitine [mitochondrion]. HMR 2706, encoded by Slc25a29.
- Docosenoyl Coenzyme A + L-Carnitine -> Docosenoylcarnitine + CoA in the mitochondrion. Carnitine O-Acetyltransferase, encoded by Crat.
- Docosenoylcarnitine + CoA -> Docosenoyl Coenzyme A + L-Carnitine in the mitochondrion. Carnitine O-Acetyltransferase (reversible), encoded by Crat.
- Docosenoyl Coenzyme A + L-Carnitine -> Docosenoylcarnitine + CoA in the mitochondrion. Carnitine O-Acetyltransferase, encoded by Cpt2.
- Docosenoylcarnitine + CoA -> Docosenoyl Coenzyme A + L-Carnitine in the mitochondrion. Carnitine O-Acetyltransferase (reversible), encoded by Cpt2.
- Docosenoylcarnitine(11) [cytoplasm] + L-Carnitine [mitochondrion] -> Docosenoylcarnitine(11) [mitochondrion] + L-Carnitine [cytoplasm]. HMR 2709 (reversible), encoded by Slc22a19.
- Docosenoylcarnitine(11) [mitochondrion] + L-Carnitine [cytoplasm] -> Docosenoylcarnitine(11) [cytoplasm] + L-Carnitine [mitochondrion]. HMR 2709, encoded by Slc22a19.
- Docosenoylcarnitine(11) [cytoplasm] + L-Carnitine [mitochondrion] -> Docosenoylcarnitine(11) [mitochondrion] + L-Carnitine [cytoplasm]. HMR 2709 (reversible), encoded by Slc22a4.
- Docosenoylcarnitine(11) [mitochondrion] + L-Carnitine [cytoplasm] -> Docosenoylcarnitine(11) [cytoplasm] + L-Carnitine [mitochondrion]. HMR 2709, encoded by Slc22a4.
- Docosenoylcarnitine(11) [cytoplasm] + L-Carnitine [mitochondrion] -> Docosenoylcarnitine(11) [mitochondrion] + L-Carnitine [cytoplasm]. HMR 2709 (reversible), encoded by Slc22a30.
- Docosenoylcarnitine(11) [mitochondrion] + L-Carnitine [cytoplasm] -> Docosenoylcarnitine(11) [cytoplasm] + L-Carnitine [mitochondrion]. HMR 2709, encoded by Slc22a30.
- Docosenoylcarnitine(11) [cytoplasm] + L-Carnitine [mitochondrion] -> Docosenoylcarnitine(11) [mitochondrion] + L-Carnitine [cytoplasm]. HMR 2709 (reversible), encoded by Slc22a26.
- Docosenoylcarnitine(11) [mitochondrion] + L-Carnitine [cytoplasm] -> Docosenoylcarnitine(11) [cytoplasm] + L-Carnitine [mitochondrion]. HMR 2709, encoded by Slc22a26.
- Docosenoylcarnitine(11) [cytoplasm] + L-Carnitine [mitochondrion] -> Docosenoylcarnitine(11) [mitochondrion] + L-Carnitine [cytoplasm]. HMR 2709 (reversible), encoded by Slc22a28.
- Docosenoylcarnitine(11) [mitochondrion] + L-Carnitine [cytoplasm] -> Docosenoylcarnitine(11) [cytoplasm] + L-Carnitine [mitochondrion]. HMR 2709, encoded by Slc22a28.
- Docosenoylcarnitine(11) [cytoplasm] + L-Carnitine [mitochondrion] -> Docosenoylcarnitine(11) [mitochondrion] + L-Carnitine [cytoplasm]. HMR 2709 (reversible), encoded by Slc22a27.
- Docosenoylcarnitine(11) [mitochondrion] + L-Carnitine [cytoplasm] -> Docosenoylcarnitine(11) [cytoplasm] + L-Carnitine [mitochondrion]. HMR 2709, encoded by Slc22a27.
- Docosenoylcarnitine(11) [cytoplasm] + L-Carnitine [mitochondrion] -> Docosenoylcarnitine(11) [mitochondrion] + L-Carnitine [cytoplasm]. HMR 2709 (reversible), encoded by Slc22a29.
- Docosenoylcarnitine(11) [mitochondrion] + L-Carnitine [cytoplasm] -> Docosenoylcarnitine(11) [cytoplasm] + L-Carnitine [mitochondrion]. HMR 2709, encoded by Slc22a29.
- Docosenoylcarnitine(11) [cytoplasm] + L-Carnitine [mitochondrion] -> Docosenoylcarnitine(11) [mitochondrion] + L-Carnitine [cytoplasm]. HMR 2709 (reversible), encoded by Slc22a1.
- Docosenoylcarnitine(11) [mitochondrion] + L-Carnitine [cytoplasm] -> Docosenoylcarnitine(11) [cytoplasm] + L-Carnitine [mitochondrion]. HMR 2709, encoded by Slc22a1.
- Docosenoylcarnitine(11) [cytoplasm] + L-Carnitine [mitochondrion] -> Docosenoylcarnitine(11) [mitochondrion] + L-Carnitine [cytoplasm]. HMR 2709 (reversible), encoded by Slc25a20.
- Docosenoylcarnitine(11) [mitochondrion] + L-Carnitine [cytoplasm] -> Docosenoylcarnitine(11) [cytoplasm] + L-Carnitine [mitochondrion]. HMR 2709, encoded by Slc25a20.
- Docosenoylcarnitine(11) [cytoplasm] + L-Carnitine [mitochondrion] -> Docosenoylcarnitine(11) [mitochondrion] + L-Carnitine [cytoplasm]. HMR 2709 (reversible), encoded by Slc25a29.
- Docosenoylcarnitine(11) [mitochondrion] + L-Carnitine [cytoplasm] -> Docosenoylcarnitine(11) [cytoplasm] + L-Carnitine [mitochondrion]. HMR 2709, encoded by Slc25a29.

Subsystem: Transport, mitochondrial